Valine, leucine and isoleucine degradation in Kurthia senegalensis
Subsystem of 1033740.3 (emmamglass/ProbioticsAndWomensHealth), a genome-scale metabolic model of Kurthia senegalensis. It holds 18 reactions and 21 genes.
The model file names no subsystems; reactions are grouped by the subsystem or pathway that their identifiers have in BiGG, VMH, KEGG or MetaCyc, so a group may be only a fragment of its pathway.
The model names genes by KEGG entries, such as pfla:Pflav_041560. These are probably homologs, not this organism's own genes.

1. (R)-Methylmalonyl-Coa Coa-Carbonylmutase, EC 5.4.99.2
   L-methylmalonyl-CoA ⇌ Succinyl-CoA  (cytosol)
   Genes: pfla:Pflav_041560 or kur:ASO14_1287 or kur:ASO14_1286

2. Isovaleryl-Coa Dehydrogenase, EC 1.3.8.4, 1.3.99.10, 1.3.99.3
   Isovaleryl-CoA + FAD ⇌ Dimethylacryloyl-CoA + FADH2  (cytosol)
   Genes: rpt:Rpal_1908 or fre:Franean1_4497 or rpa:RPA1710 or btk:BT9727_2327 or bcoh:BC6307_01840 or gct:GC56T3_2544 or oih:OB2667

3. Enoyl-Coa Hydratase, 3-Hydroxyisovaleryl-Coa Forming, EC 4.2.1.17
   H2O + Dimethylacryloyl-CoA ⇌ 3-Hydroxyisovaleryl-CoA  (cytosol)
   Genes: dex:HWD60_13890

4. (S)-Methylmalonate semialdehyde:NAD+ oxidoreductase, EC 1.2.1.3
   3-Oxo-2-methylpropanoate + H2O + NAD ⇌ Methylmalonate + NADH + 2 H+  (cytosol)
   Genes: ssil:SOLI23_10005 or kur:ASO14_2327

5. (S)-3-Hydroxyisobutyryl-CoA hydro-lyase, EC 4.2.1.17
   Methacrylyl-CoA + H2O ⇌ (S)-3-Hydroxyisobutyryl-CoA  (cytosol)
   Genes: dex:HWD60_13890

6. Unsaturated Acyl-Coa Hydratase, EC 4.2.1.17
   2-methyl-3-hydroxy-butyryl-CoA ⇌ Tiglyl-CoA + H2O  (cytosol)
   Genes: dex:HWD60_13890

7. 3-Hydroxy-2-methylpropanoate:NAD+ oxidoreductase, EC 1.1.1.31, 1.1.1.35
   (2R)-3-hydroxy-2-methylpropanoate + NAD ⇌ (2S)-2-methyl-3-oxopropanoate + NADH + H+  (cytosol)
   Genes: ssil:SOLI23_02670

8. Valine Transaminase, EC 2.6.1.42, 2.6.1.6
   L-Valine + 2-Oxoglutarate ⇌ L-Glutamate + 3-Methyl-2-oxobutanoate  (cytosol)
   Genes: lgy:T479_06420

9. Isoleucine Transaminase, EC 2.6.1.42
   L-Isoleucine + 2-Oxoglutarate ⇌ L-Glutamate + 3MOP  (cytosol)
   Genes: lgy:T479_06420

10. BRANCHED-CHAINAMINOTRANSFERLEU-RXN, EC 2.6.1.42, 2.6.1.6, 2.6.1.67
   L-Leucine + 2-Oxoglutarate ⇌ L-Glutamate + 4MOP  (cytosol)
   Genes: lgy:T479_06420

11. 3-methyl-2-oxobutanoate dehydrogenase, 4-Methyl-2-oxopentanoate transforming, EC 1.2.4.4
   4MOP + TPP + H+ ⇌ 3-Methyl-1-hydroxybutyl-TPP + CO2  (cytosol)
   Genes: sta:STHERM_c19760

12. 3-methyl-2-oxobutanoate dehydrogenase, 3-Methyl-2-oxopentanoate transforming, EC 1.2.4.4
   TPP + H+ + 3MOP ⇌ 2-Methyl-1-hydroxybutyl-TPP + CO2  (cytosol)
   Genes: sta:STHERM_c19760

13. 3-methyl-2-oxobutanoate dehydrogenase, EC 1.2.4.4
   TPP + H+ + 3-Methyl-2-oxobutanoate ⇌ CO2 + 2-Methyl-1-hydroxypropyl-TPP  (cytosol)
   Genes: sta:STHERM_c19760

14. 3-methyl-2-oxobutanoate dehydrogenase, 2-Methyl-1-hydroxypropyl-ThPP transforming, EC 1.2.4.4
   2-Methyl-1-hydroxypropyl-TPP + Lipoamide ⇌ TPP + S-(2-Methylpropionyl)-dihydrolipoamide  (cytosol)
   Genes: sta:STHERM_c19760

15. Methylmalonyl-Coa Epimerase, EC 5.1.99.1
   L-methylmalonyl-CoA ⇌ D-methylmalonyl-CoA  (cytosol)
   Genes: kur:ASO14_1297

16. (2S,3S)-3-hydroxy-2-methylbutanoyl-CoA:NAD+ oxidoreductase, EC 1.1.1.178, 1.1.1.35
   NAD + 2-methyl-3-hydroxy-butyryl-CoA ⇌ NADH + H+ + 2-Methylacetoacetyl-CoA  (cytosol)
   Genes: sure:SporoP32a_04750

17. Acetyl-Coa C-Acyltransferase, EC 2.3.1.16, 2.3.1.9
   2-Methylacetoacetyl-CoA + CoA ⇌ Acetyl-CoA + Propionyl-CoA  (cytosol)
   Genes: kur:ASO14_670

18. Propionyl-Coa Carboxylase, EC 6.4.1.3
   ATP + Propionyl-CoA + H2CO3 → D-methylmalonyl-CoA + ADP + Phosphate + H+  (cytosol)
   Genes: kur:ASO14_1298 or jme:EEW87_003765

Genes: pfla:Pflav_041560, kur:ASO14_1287, kur:ASO14_1286, rpt:Rpal_1908, fre:Franean1_4497, rpa:RPA1710, btk:BT9727_2327, bcoh:BC6307_01840, gct:GC56T3_2544, oih:OB2667, ssil:SOLI23_10005, kur:ASO14_2327, kur:ASO14_1298, jme:EEW87_003765, sta:STHERM_c19760, dex:HWD60_13890, ssil:SOLI23_02670, lgy:T479_06420, kur:ASO14_1297, kur:ASO14_670, sure:SporoP32a_04750